Transport, periplasmatic in Escherichia coli str. K-12 substr. MG1655
Subsystem of ecoli_cf_base (nlarusstone/cf_fba), a genome-scale metabolic model of Escherichia coli str. K-12 substr. MG1655. It holds 7 reactions and 2 genes.
The model file names no subsystems; reactions are grouped by the subsystem or pathway that their identifiers have in BiGG, VMH, KEGG or MetaCyc, so a group may be only a fragment of its pathway.

- L-Alanine [periplasm] + H+ [periplasm] ⇌ L-Alanine [cytoplasm] + H+ [cytoplasm]. L-alanine reversible transport via proton symport (periplasm), no gene assigned.
- L-Aspartate [periplasm] + H+ [periplasm] ⇌ L-Aspartate [cytoplasm] + H+ [cytoplasm]. L-aspartate transport in via proton symport (periplasm) reversible, no gene assigned.
- Cytidine [periplasm] + H+ [periplasm] ⇌ Cytidine [cytoplasm] + H+ [cytoplasm]. cytidine transport in via proton symport, reversible (periplasm), encoded by xapB [b2406].
- Glycine [periplasm] + H+ [periplasm] ⇌ Glycine [cytoplasm] + H+ [cytoplasm]. glycine reversible transport via proton symport (periplasm), no gene assigned.
- H+ [periplasm] + Thymidine [periplasm] ⇌ H+ [cytoplasm] + Thymidine [cytoplasm]. thymidine transport in via proton symport, reversible (periplasm), encoded by xapB [b2406].
- H+ [periplasm] + Uracil [periplasm] ⇌ H+ [cytoplasm] + Uracil [cytoplasm]. uracil transport in via proton symport, reversible (periplasm), encoded by rutG [b1006].
- H+ [periplasm] + Uridine [periplasm] ⇌ H+ [cytoplasm] + Uridine [cytoplasm]. uridine transport in via proton symport, reversible (periplasm), encoded by xapB [b2406].

Genes: xapB, rutG